One subsystem of KBase model GCF_001611135.1, a genome-scale metabolic model of Pediococcus damnosus: 7 reactions and 8 genes.
The model file names no subsystems; reactions are grouped by the subsystem or pathway that their identifiers have in BiGG, VMH, KEGG or MetaCyc, so a group may be only a fragment of its pathway.

- Phosphate + TRHL <=> D-Glucose + beta-D-Glucose 1-phosphate in the cytosol. alpha,alpha-Trehalose:orthophosphate beta-D-glucosyltransferase (EC 2.4.1.64), encoded by ADU72_RS11485.
- Phosphate + Maltose <=> D-Glucose + beta-D-Glucose 1-phosphate in the cytosol. Maltose:phosphate 1-beta-D-glucosyltransferase (EC 2.4.1.8), encoded by ADU72_RS11485.
- H2O + Trehalose 6-phosphate <=> D-Glucose + D-glucose-6-phosphate in the cytosol. alpha,alpha-Trehalose-6-phosphate phosphoglucohydrolase (EC 3.2.1.122, 3.2.1.93), encoded by ADU72_RS05425.
- H2O + Amylotriose <=> D-Glucose + Maltose in the cytosol. Maltodextrin glucosidase (maltotriose) (EC 2.4.1.8, 3.2.1.20), encoded by ADU72_RS06285 and ADU72_RS06360.
- H2O + Maltose => 2 D-Glucose in the cytosol. maltose glucohydrolase (EC 3.2.1.20), encoded by (ADU72_RS06285 and ADU72_RS06360) or ADU72_RS03800.
- H2O + 6-Phosphosucrose <=> D-glucose-6-phosphate + D-Fructose in the cytosol. Sucrose 6-phosphate fructohydrolase (EC 3.2.1.26), encoded by ADU72_RS09495.
- beta-D-Glucose 1-phosphate <=> beta-D-Glucose 6-phosphate in the cytosol. beta-D-Glucose 1-phosphate 1,6-phosphomutase (EC 5.4.2.6), encoded by ADU72_RS06345 and ADU72_RS11495.

Genes: ADU72_RS06285, ADU72_RS06360, ADU72_RS03800, ADU72_RS11485, ADU72_RS06345, ADU72_RS11495, ADU72_RS05425, ADU72_RS09495

Subsystem: Starch and sucrose metabolism